Glyoxylate and dicarboxylate metabolism in an organism or community that the file does not name
Subsystem of LF_bin_17_pep (JianfengLiu1/Biohydrogen_GEMs_iMeta), a genome-scale metabolic model of an organism or community that the file does not name. It holds 4 reactions and 2 genes.
The model file names no subsystems; reactions are grouped by the subsystem or pathway that their identifiers have in BiGG, VMH, KEGG or MetaCyc, so a group may be only a fragment of its pathway.

reaction | equation | compartment | EC | gene rule | PMID
Glycolate oxidase | Glycolate + O2 => Glyoxylate + Hydrogen peroxide | cytosol | 1.1.3.15 | LF_bin_17_GM001281 | -
Glyoxylate dehydrogenase | Glyoxylate + H2O + O2 => Hydrogen peroxide + H+ + Oxalate | cytosol | 1.2.3.5 | - | -
Serine-glyoxilate aminotransferase | Glyoxylate + L-Serine <=> Glycine + Hydroxypyruvate | cytosol | 2.6.1.45 | - | -
(3R)-3-Hydroxybutanoyl-CoA hydro-lyase | (R)-3-Hydroxybutyryl-CoA <=> Crotonoyl-CoA + H2O | cytosol | 4.2.1.55 | LF_bin_17_GM000857 | -